Nucleotides in an organism or community that the file does not name
Subsystem of 895_or_mb1_mdr_rdr_dp_mb2_lib_bz_fix (JorgeAEP/JorgeEspejel_MasterThesis), a genome-scale metabolic model of an organism or community that the file does not name. It holds 4 reactions and 3 genes.
The model file names no subsystems; reactions are grouped by the subsystem or pathway that their identifiers have in BiGG, VMH, KEGG or MetaCyc, so a group may be only a fragment of its pathway.

1. Adenylate kinase (d form) (ADKd)
   DAMP + DATP <-> 2 DADP  (cytosol)
   Genes: OKGECE_00870

2. Adenylate kinase (CPK1)
   CMP + CTP <-> 2 CDP  (cytosol)
   Genes: OKGECE_00870

3. Adenylate kinase (CYTK2_1)
   CTP + DCMP <-> CDP + DCDP  (cytosol)
   Genes: OKGECE_00870

4. Sulfate adenylyltransferase (SADT), EC 2.7.7.4
   ATP + H+ + Sulfate -> Adenosine 5'-phosphosulfate + Diphosphate  (cytosol)
   Genes: OKGECE_02935 or OKGECE_02936 or (OKGECE_02935 and OKGECE_02936)